Cardiolipin Biosynthesis CL(22:5(7Z,10Z,13Z,16Z,19Z)/20:2(11Z,14Z)/18:4(6Z,9Z,12Z,15Z)/20:2(11Z,14Z)) (SMP0330701)

Organism: Mus musculus
Category: Metabolite Pathway / Metabolic

Description
Cardiolipin (CL) is an important component of the inner mitochondrial membrane where it constitutes about 20% of the total lipid composition. It is essential for the optimal function of numerous enzymes that are involved in mitochondrial energy metabolism (Wikipedia). Cardiolipin biosynthesis occurs mainly in the mitochondria, but there also exists an alternative synthesis route for CDP-diacylglycerol that takes place in the endoplasmic reticulum. This second route may supplement this pathway. All membrane-localized enzymes are coloured dark green in the image. First, dihydroxyacetone phosphate (or glycerone phosphate) from glycolysis is used by the cytosolic enzyme glycerol-3-phosphate dehydrogenase [NAD(+)] to synthesize sn-glycerol 3-phosphate. Second, the mitochondrial outer membrane enzyme glycerol-3-phosphate acyltransferase esterifies an acyl-group to the sn-1 position of sn-glycerol 3-phosphate to form 1-acyl-sn-glycerol 3-phosphate (lysophosphatidic acid or LPA). Third, the enzyme 1-acyl-sn-glycerol-3-phosphate acyltransferase converts LPA into phosphatidic acid (PA or 1,2-diacyl-sn-glycerol 3-phosphate) by esterifying an acyl-group to the sn-2 position of the glycerol backbone. PA is then transferred to the inner mitochondrial membrane to continue cardiolipin synthesis. Fourth, magnesium-dependent phosphatidate cytidylyltransferase catalyzes the conversion of PA into CDP-diacylglycerol. Fifth, CDP-diacylglycerol--glycerol-3-phosphate 3-phosphatidyltransferase synthesizes phosphatidylglycerophosphate (PGP). Sixth, phosphatidylglycerophosphatase and protein-tyrosine phosphatase dephosphorylates PGP to form phosphatidylglycerol (PG). Last, cardiolipin synthase catalyzes the synthesis of cardiolipin by transferring a phosphatidyl group from a second CDP-diacylglycerol to PG. It requires a divalent metal cation cofactor.

References
PMID 3027100, PMID 3755721, PMID 3015943, PMID 1721057, PMID 16682971, PMID 16141072